BiGGr 562_58145: Transport, Inner Membrane (part 1 of 3)
Organism: Escherichia coli (genome 562.58145)
365 reactions and 284 genes.
The model file names no subsystems; reactions are grouped by the subsystem or pathway that their identifiers have in BiGG, VMH, KEGG or MetaCyc, so a group may be only a fragment of its pathway.

reaction | equation | compartment | EC | gene rule | PMID
SUCptspp: sucrose transport via PEP:Pyr  (periplasm) | phosphonatoenolpyruvate [cytosol] + sucrose [periplasm] -> pyruvate [cytosol] + sucrose 6(F)-phosphate(2-) [cytosol] | several | - | AMKPPNLM_01429 and AMKPPNLM_01431 and AMKPPNLM_01430 and AMKPPNLM_01418 | -
PYRt2rpp: pyruvate reversible transport via proton symport (periplasm) | hydron [periplasm] + pyruvate [periplasm] <-> hydron [cytosol] + pyruvate [cytosol] | several | - | - | -
AKGt2rpp: 2-oxoglutarate reversible transport via symport (periplasm) | 2-oxoglutarate(2-) [periplasm] + hydron [periplasm] <-> 2-oxoglutarate(2-) [cytosol] + hydron [cytosol] | several | - | AMKPPNLM_01261 | -
THMDt2pp:2: thymidine transport in via proton symport (periplasm) | hydron [periplasm] + thymidine [periplasm] <-> hydron [cytosol] + thymidine [cytosol] | several | - | AMKPPNLM_01441 | -
TRPt2rpp: L-tryptophan reversible transport via proton symport (periplasm) | hydron [periplasm] + L-tryptophan zwitterion [periplasm] <-> hydron [cytosol] + L-tryptophan zwitterion [cytosol] | several | - | AMKPPNLM_00593 or AMKPPNLM_04830 or AMKPPNLM_03829 | -
TYRt2rpp: L-tyrosine reversible transport via proton symport (periplasm) | hydron [periplasm] + L-tyrosine [periplasm] <-> hydron [cytosol] + L-tyrosine [cytosol] | several | - | AMKPPNLM_01949 or AMKPPNLM_03829 | -
XTSNt2rpp: Xanthosine transport via proton symport (periplasm) | hydron [periplasm] + xanthosine [periplasm] <-> hydron [cytosol] + xanthosine [cytosol] | several | - | AMKPPNLM_01441 | -
ACACt2pp: acetoacetate transport via proton symport  (periplasm) | acetoacetate [periplasm] + hydron [periplasm] <-> acetoacetate [cytosol] + hydron [cytosol] | several | - | AMKPPNLM_01610 | -
ARBt2rpp: L-arabinose transport via proton symport (periplasm) | aldehydo-L-arabinose [periplasm] + hydron [periplasm] <-> aldehydo-L-arabinose [cytosol] + hydron [cytosol] | several | - | AMKPPNLM_01030 | -
ARBt3ipp: L-arabinose transport via proton antiport (periplasm) | aldehydo-L-arabinose [cytosol] + hydron [periplasm] -> aldehydo-L-arabinose [periplasm] + hydron [cytosol] | several | - | AMKPPNLM_02348 | -
ARBabcpp: L-arabinose transport via ABC system (periplasm) | aldehydo-L-arabinose [periplasm] + ATP(4-) [cytosol] + H2O [cytosol] -> ADP(3-) [cytosol] + aldehydo-L-arabinose [cytosol] + hydron [cytosol] + phosphate [cytosol] | several | 3.6.3.17 | AMKPPNLM_01957 and AMKPPNLM_01955 and AMKPPNLM_01956 | -
ADEt2rpp: adenine transport via proton symport (reversible) (periplasm) | adenine [periplasm] + hydron [periplasm] <-> adenine [cytosol] + hydron [cytosol] | several | - | AMKPPNLM_00069 or AMKPPNLM_04825 or AMKPPNLM_00040 | -
ADNt2pp:2: adenosine transport in via proton symport (periplasm) | adenosine [periplasm] + hydron [periplasm] <-> adenosine [cytosol] + hydron [cytosol] | several | - | AMKPPNLM_01441 | -
ALLTNt2rpp: allantoin transport in via proton symport (periplasm) | 1-(5-hydroxy-2-oxo-2,3-dihydroimidazol-4-yl)urea [periplasm] + hydron [periplasm] <-> 1-(5-hydroxy-2-oxo-2,3-dihydroimidazol-4-yl)urea [cytosol] + hydron [cytosol] | several | - | AMKPPNLM_03454 | -
ASNt2rpp: L-asparagine reversible transport via proton symport (periplasm) | L-asparagine [periplasm] + hydron [periplasm] <-> L-asparagine [cytosol] + hydron [cytosol] | several | - | AMKPPNLM_02430 | -
FUCtpp: L-fucose transport via proton symport (periplasm) | alpha-L-fucose [periplasm] + hydron [periplasm] <-> alpha-L-fucose [cytosol] + hydron [cytosol] | several | - | AMKPPNLM_01076 | -
GALCTt2rpp: D-galactarte transport via proton symport, reversible (periplasm) | galactarate(2-) [periplasm] + hydron [periplasm] <-> galactarate(2-) [cytosol] + hydron [cytosol] | several | - | AMKPPNLM_01088 or AMKPPNLM_00627 | -
CYTDt2pp:2: cytidine transport in via proton symport (periplasm) | cytidine [periplasm] + hydron [periplasm] <-> cytidine [cytosol] + hydron [cytosol] | several | - | AMKPPNLM_01441 | -
ACt2rpp: acetate reversible transport via proton symport (periplasm) | acetate [periplasm] + hydron [periplasm] <-> acetate [cytosol] + hydron [cytosol] | several | - | AMKPPNLM_03929 | -
DDGLCNt2rpp: 2-dehydro-3-deoxy-D-gluconate transport via proton symport, reversible (periplasm) | 2-dehydro-3-deoxy-D-gluconate [periplasm] + hydron [periplasm] <-> 2-dehydro-3-deoxy-D-gluconate [cytosol] + hydron [cytosol] | several | - | AMKPPNLM_04605 | -
BUTt2rpp: Butyrate transport via proton symport, reversible (periplasm) | butyrate [periplasm] + hydron [periplasm] <-> butyrate [cytosol] + hydron [cytosol] | several | - | AMKPPNLM_01610 | -
CRNt2rpp: L-carnitine outward transport (H+ antiport) | (R)-carnitine [periplasm] + hydron [periplasm] <-> (R)-carnitine [cytosol] + hydron [cytosol] | several | - | AMKPPNLM_04311 | -
CRNDt2rpp: D-carnitine outward transport (H+ antiport) | (S)-carnitine [periplasm] + hydron [periplasm] <-> (S)-carnitine [cytosol] + hydron [cytosol] | several | - | AMKPPNLM_04311 | -
CRNt8pp: L-carnitine/D-carnitine antiporter (periplasm) | (S)-carnitine [cytosol] + (R)-carnitine [periplasm] -> (S)-carnitine [periplasm] + (R)-carnitine [cytosol] | several | - | AMKPPNLM_03898 | -
CRNDabcpp: D-carnitine transport via ABC system (periplasm) | ATP(4-) [cytosol] + (S)-carnitine [periplasm] + H2O [cytosol] -> ADP(3-) [cytosol] + (S)-carnitine [cytosol] + hydron [cytosol] + phosphate [cytosol] | several | - | AMKPPNLM_01199 and AMKPPNLM_01201 and AMKPPNLM_01200 | -
CTBTt2rpp: cronobetaine outward transport (H+ antiport) | (E)-4-(trimethylammonio)but-2-enoate [periplasm] + hydron [periplasm] <-> (E)-4-(trimethylammonio)but-2-enoate [cytosol] + hydron [cytosol] | several | - | AMKPPNLM_04311 | -
PACALDt2rpp: phenylacetaldehyde reversible transport via proton symport (periplasm) | hydron [periplasm] + phenylacetaldehyde [periplasm] <-> hydron [cytosol] + phenylacetaldehyde [cytosol] | several | - | - | -
L_LACt2rpp: L-lactate reversible transport via proton symport (periplasm) | hydron [periplasm] + (S)-lactate [periplasm] <-> hydron [cytosol] + (S)-lactate [cytosol] | several | - | AMKPPNLM_00118 or AMKPPNLM_00794 | -
INDOLEt2pp: Indole transport via proton symport, irreversible (periplasm) | hydron [cytosol] + 3H-indole [cytosol] -> hydron [periplasm] + 3H-indole [periplasm] | several | - | (AMKPPNLM_00486 and AMKPPNLM_00487) and AMKPPNLM_00717 | -
SUCCt2_2pp: succinate transport via proton symport (2 H) (periplasm) | 2 hydron [periplasm] + succinate(2-) [periplasm] -> 2 hydron [cytosol] + succinate(2-) [cytosol] | several | - | AMKPPNLM_00216 or AMKPPNLM_03929 | -
PROt2rpp: L-proline reversible transport via proton symport (periplasm) | hydron [periplasm] + L-proline [periplasm] <-> hydron [cytosol] + L-proline [cytosol] | several | - | AMKPPNLM_04311 or AMKPPNLM_03561 | -
FRUURt2rpp: D-fructuronate transport via proton symport, reversible (periplasm) | D-fructofuranuronate [periplasm] + hydron [periplasm] <-> D-fructofuranuronate [cytosol] + hydron [cytosol] | several | - | AMKPPNLM_04068 | -
GLYCAt2rpp: D-glycerate transport via proton symport, reversible (periplasm) | D-glycerate [periplasm] + hydron [periplasm] <-> D-glycerate [cytosol] + hydron [cytosol] | several | - | AMKPPNLM_00627 or AMKPPNLM_01088 | -
GLUt2rpp: L-glutamate transport via proton symport, reversible (periplasm) | L-glutamate(1-) [periplasm] + hydron [periplasm] <-> L-glutamate(1-) [cytosol] + hydron [cytosol] | several | - | AMKPPNLM_04346 | -
GLUABUTt7pp: 4-aminobutyrate/glutamate antiport (periplasm) | gamma-aminobutyric acid [cytosol] + L-glutamate(1-) [periplasm] <-> gamma-aminobutyric acid [periplasm] + L-glutamate(1-) [cytosol] | several | - | AMKPPNLM_02390 | -
ABUTt2pp: 4-aminobutyrate transport in via proton symport (periplasm) | gamma-aminobutyric acid [periplasm] + hydron [periplasm] -> gamma-aminobutyric acid [cytosol] + hydron [cytosol] | several | - | AMKPPNLM_01217 | -
HCINNMt2rpp: 3-hydroxycinnamic acid transport via proton symport, reversible (periplasm) | trans-3-coumarate [periplasm] + hydron [periplasm] <-> trans-3-coumarate [cytosol] + hydron [cytosol] | several | - | AMKPPNLM_03602 | -
HISt2rpp: L-histidine reversible transport via proton symport (periplasm) | hydron [periplasm] + L-histidine zwitterion [periplasm] <-> hydron [cytosol] + L-histidine zwitterion [cytosol] | several | - | AMKPPNLM_03829 | -
GALURt2rpp: D-galacturonate transport via proton symport, reversible (periplasm) | aldehydo-D-galacturonate [periplasm] + hydron [periplasm] <-> aldehydo-D-galacturonate [cytosol] + hydron [cytosol] | several | - | AMKPPNLM_00662 | -
GLCNt2rpp: D-gluconate transport via proton symport, reversible (periplasm) | D-gluconate [periplasm] + hydron [periplasm] <-> D-gluconate [cytosol] + hydron [cytosol] | several | - | AMKPPNLM_04068 or AMKPPNLM_00312 or AMKPPNLM_00353 | -
GLCRt2rpp: D-glucarate transport via proton symport, reversible (periplasm) | D-glucarate(2-) [periplasm] + hydron [periplasm] <-> D-glucarate(2-) [cytosol] + hydron [cytosol] | several | - | AMKPPNLM_00627 or AMKPPNLM_01088 | -
PPPNt2rpp: 3-phenylpropionate transport via proton symport, reversible (periplasm) | hydron [periplasm] + 3-phenylpropionate [periplasm] <-> hydron [cytosol] + 3-phenylpropionate [cytosol] | several | - | AMKPPNLM_01312 | -
GLCURt2rpp: D-glucuronate transport via proton symport, reversible (periplasm) | D-glucopyranuronate [periplasm] + hydron [periplasm] <-> D-glucopyranuronate [cytosol] + hydron [cytosol] | several | - | AMKPPNLM_04605 or AMKPPNLM_00662 | -
GLYCLTt2rpp: glycolate transport via proton symport, reversible (periplasm) | glycolate [periplasm] + hydron [periplasm] <-> glycolate [cytosol] + hydron [cytosol] | several | - | AMKPPNLM_00118 or AMKPPNLM_00794 | -
HPPPNt2rpp: 3-(3-hydroxyphenyl)propionate transport via proton symport, reversible (periplasm) | 3-(3-hydroxyphenyl)propanoate [periplasm] + hydron [periplasm] <-> 3-(3-hydroxyphenyl)propanoate [cytosol] + hydron [cytosol] | several | - | AMKPPNLM_03602 | -
HEXt2rpp: hexanoate transport via proton symport, reversible (periplasm) | hydron [periplasm] + hexanoate [periplasm] <-> hydron [cytosol] + hexanoate [cytosol] | several | - | AMKPPNLM_01610 | -
D_LACt2pp: D-lactate transport via proton symport (periplasm) | hydron [periplasm] + (R)-lactate [periplasm] <-> hydron [cytosol] + (R)-lactate [cytosol] | several | - | AMKPPNLM_00118 or AMKPPNLM_00794 | -
PHEt2rpp: L-phenylalanine reversible transport via proton symport (periplasm) | hydron [periplasm] + L-phenylalanine zwitterion [periplasm] <-> hydron [cytosol] + L-phenylalanine zwitterion [cytosol] | several | - | AMKPPNLM_03412 or AMKPPNLM_03829 | -
5MTRtpp: 5-Methylthio-D-ribose transport via proton symport (periplasm) | S-methyl-5-thio-D-ribofuranose [cytosol] + hydron [cytosol] -> S-methyl-5-thio-D-ribofuranose [periplasm] + hydron [periplasm] | several | - | - | -
THMDt2pp: thymidine transport in via proton symport (periplasm) | hydron [periplasm] + thymidine [periplasm] -> hydron [cytosol] + thymidine [cytosol] | several | - | AMKPPNLM_00895 or AMKPPNLM_01453 | -
3HPPtpp: 3-hydroxypropionate transport via proton symport (periplasm) | 3-hydroxypropionate [cytosol] + hydron [cytosol] -> 3-hydroxypropionate [periplasm] + hydron [periplasm] | several | - | - | -
URIt2pp: uridine transport in via proton symport (periplasm) | hydron [periplasm] + uridine [periplasm] -> hydron [cytosol] + uridine [cytosol] | several | - | AMKPPNLM_01441 | -
4ABZGLUtr: p-aminobenzoyl glutamate:H+ symporter | N-(4-aminobenzoyl)-L-glutamate [periplasm] + hydron [periplasm] <-> N-(4-aminobenzoyl)-L-glutamate [cytosol] + hydron [cytosol] | several | - | AMKPPNLM_02496 | -
IDONt2rpp: L-idonate transport via proton symport, reversible (periplasm) | hydron [periplasm] + L-idonate [periplasm] <-> hydron [cytosol] + L-idonate [cytosol] | several | 3.6.3 | GAP | -
5DGLCNt2rpp: 5-Dehydro-D-gluconate transport via proton symport, reversible (periplasm) | 5-dehydro-D-gluconate [periplasm] + hydron [periplasm] <-> 5-dehydro-D-gluconate [cytosol] + hydron [cytosol] | several | - | GAP | -
XYLUt2pp: L-xylulose transport in via proton symport (periplasm) | hydron [periplasm] + L-xylulose [periplasm] -> hydron [cytosol] + L-xylulose [cytosol] | several | - | AMKPPNLM_00156 and AMKPPNLM_00155 and AMKPPNLM_00154 | -
ACNAMt2pp: N-acetylneuraminate proton symport (periplasm) | N-acetyl-beta-neuraminate [periplasm] + hydron [periplasm] -> N-acetyl-beta-neuraminate [cytosol] + hydron [cytosol] | several | - | AMKPPNLM_00536 | -
ADNt2pp: adenosine transport in via proton symport (periplasm) | adenosine [periplasm] + hydron [periplasm] -> adenosine [cytosol] + hydron [cytosol] | several | - | AMKPPNLM_00895 or AMKPPNLM_01453 | -
ASPt2pp: L-aspartate transport in via proton symport (periplasm) | L-aspartate(1-) [periplasm] + hydron [periplasm] -> L-aspartate(1-) [cytosol] + hydron [cytosol] | several | - | AMKPPNLM_04346 | -
SUCASPtpp: succinate:aspartate antiporter (periplasm) | L-aspartate(1-) [periplasm] + succinate(2-) [cytosol] <-> L-aspartate(1-) [cytosol] + succinate(2-) [periplasm] | several | - | AMKPPNLM_04230 or AMKPPNLM_04299 or AMKPPNLM_03365 | -
ASPtpp: L-aspartate uptake via facillitated diffusion | L-aspartate(1-) [periplasm] <-> L-aspartate(1-) [cytosol] | several | - | AMKPPNLM_02693 | -
SUCFUMtpp: succinate:fumarate antiporter (periplasm) | fumarate(2-) [periplasm] + succinate(2-) [cytosol] <-> fumarate(2-) [cytosol] + succinate(2-) [periplasm] | several | - | AMKPPNLM_04299 or AMKPPNLM_03365 or AMKPPNLM_04230 | -
FUMt1pp: fumarate transport via diffusion in (periplasm) | fumarate(2-) [periplasm] <-> fumarate(2-) [cytosol] | several | - | AMKPPNLM_02693 | -
TARTRt7pp: Tartrate/succinate antiporter (periplasm) | succinate(2-) [cytosol] + L-tartrate(2-) [periplasm] <-> succinate(2-) [periplasm] + L-tartrate(2-) [cytosol] | several | - | AMKPPNLM_00692 | -
SUCCt2_3pp: Succintate transport via proton symport (3 H) (periplasm) | 3 hydron [periplasm] + succinate(2-) [periplasm] -> 3 hydron [cytosol] + succinate(2-) [cytosol] | several | - | AMKPPNLM_04299 or AMKPPNLM_04230 | -
CITt7pp: Citrate transport via succinate antiport (periplasm) | citrate(3-) [periplasm] + succinate(2-) [cytosol] -> citrate(3-) [cytosol] + succinate(2-) [periplasm] | several | - | AMKPPNLM_03374 | -
CITt3pp: citrate transport out via proton antiport (periplasm) | citrate(3-) [cytosol] + hydron [periplasm] -> citrate(3-) [periplasm] + hydron [cytosol] | several | - | - | -
SUCMALtpp: succinate:malate antiporter (periplasm) | (S)-malate(2-) [periplasm] + succinate(2-) [cytosol] <-> (S)-malate(2-) [cytosol] + succinate(2-) [periplasm] | several | - | AMKPPNLM_04230 or AMKPPNLM_04299 or AMKPPNLM_03365 | -
MALt3pp: L-malate transport out via proton antiport (periplasm) | hydron [periplasm] + (S)-malate(2-) [cytosol] -> hydron [cytosol] + (S)-malate(2-) [periplasm] | several | - | - | -
MALt2_2pp: Malate transport via proton symport (2 H) (periplasm) | 2 hydron [periplasm] + (S)-malate(2-) [periplasm] -> 2 hydron [cytosol] + (S)-malate(2-) [cytosol] | several | - | AMKPPNLM_00216 | -
MALt2_3pp: Malate transport via proton symport (3 H) (periplasm) | 3 hydron [periplasm] + (S)-malate(2-) [periplasm] -> 3 hydron [cytosol] + (S)-malate(2-) [cytosol] | several | - | AMKPPNLM_04299 or AMKPPNLM_04230 | -
SUCTARTtpp: succinate:D-tartrate antiporter (periplasm) | succinate(2-) [cytosol] + D-tartrate(2-) [periplasm] <-> succinate(2-) [periplasm] + D-tartrate(2-) [cytosol] | several | - | AMKPPNLM_04299 | -
SUCCt1pp: succinate transport via diffusion in (periplasm) | succinate(2-) [periplasm] <-> succinate(2-) [cytosol] | several | - | AMKPPNLM_02693 | -
ASPt2_2pp: Aspartate transport via proton symport (2 H) (periplasm) | L-aspartate(1-) [periplasm] + 2 hydron [periplasm] -> L-aspartate(1-) [cytosol] + 2 hydron [cytosol] | several | - | AMKPPNLM_00216 | -
ASPt2_3pp: L-asparate transport via proton symport (3 H) (periplasm) | L-aspartate(1-) [periplasm] + 3 hydron [periplasm] -> L-aspartate(1-) [cytosol] + 3 hydron [cytosol] | several | - | AMKPPNLM_04230 or AMKPPNLM_04299 | -
DGSNt2pp: deoxyguanosine transport in via proton symport (periplasm) | 2'-deoxyguanosine [periplasm] + hydron [periplasm] -> 2'-deoxyguanosine [cytosol] + hydron [cytosol] | several | - | AMKPPNLM_00895 | -
DINSt2pp: deoxyinosine transport in via proton symport (periplasm) | 2'-deoxyinosine [periplasm] + hydron [periplasm] -> 2'-deoxyinosine [cytosol] + hydron [cytosol] | several | - | AMKPPNLM_00895 | -
DURIt2pp: deoxyuridine transport in via proton symport (periplasm) | 2'-deoxyuridine [periplasm] + hydron [periplasm] -> 2'-deoxyuridine [cytosol] + hydron [cytosol] | several | - | AMKPPNLM_01453 or AMKPPNLM_00895 | -
GALt2pp: D-galactose transport in via proton symport (periplasm) | alpha-D-galactose [periplasm] + hydron [periplasm] -> alpha-D-galactose [cytosol] + hydron [cytosol] | several | - | AMKPPNLM_00871 | -
FUMt2_2pp: Fumarate transport via proton symport (2 H) (periplasm) | fumarate(2-) [periplasm] + 2 hydron [periplasm] -> fumarate(2-) [cytosol] + 2 hydron [cytosol] | several | - | AMKPPNLM_00216 | -
FUMt2_3pp: Fumarate transport via proton symport (3 H) (periplasm) | fumarate(2-) [periplasm] + 3 hydron [periplasm] -> fumarate(2-) [cytosol] + 3 hydron [cytosol] | several | - | AMKPPNLM_04230 or AMKPPNLM_04299 or AMKPPNLM_03365 | -
CSNt2pp: cytosine transport in via proton symport (periplasm) | cytosine [periplasm] + hydron [periplasm] -> cytosine [cytosol] + hydron [cytosol] | several | - | AMKPPNLM_03622 | -
CYNTt2pp: Cyanate transport via proton symport (periplasm) | cyanate [periplasm] + hydron [periplasm] -> cyanate [cytosol] + hydron [cytosol] | several | - | AMKPPNLM_03617 | -
CYTDt2pp: cytidine transport in via proton symport (periplasm) | cytidine [periplasm] + hydron [periplasm] -> cytidine [cytosol] + hydron [cytosol] | several | - | AMKPPNLM_01453 or AMKPPNLM_00895 | -
DADNt2pp: deoxyadenosine transport in via proton symport (periplasm) | 2'-deoxyadenosine [periplasm] + hydron [periplasm] -> 2'-deoxyadenosine [cytosol] + hydron [cytosol] | several | - | AMKPPNLM_01453 or AMKPPNLM_00895 | -
DCYTt2pp: deoxycytidine transport in via proton symport (periplasm) | 2'-deoxycytidine [periplasm] + hydron [periplasm] -> 2'-deoxycytidine [cytosol] + hydron [cytosol] | several | - | AMKPPNLM_01453 or AMKPPNLM_00895 | -
CADVtpp: Lysine/Cadaverine antiporter (periplasm) | cadaverine(2+) [cytosol] + hydron [periplasm] + L-lysinium(1+) [periplasm] -> cadaverine(2+) [periplasm] + hydron [cytosol] + L-lysinium(1+) [cytosol] | several | - | AMKPPNLM_04289 | -
LYSt3pp: L-lysine transport out via proton antiport (cytoplasm to periplasm) | hydron [periplasm] + L-lysinium(1+) [cytosol] -> hydron [cytosol] + L-lysinium(1+) [periplasm] | several | - | AMKPPNLM_00853 or AMKPPNLM_03051 | -
LYSabcpp: L-lysine transport via ABC system (periplasm) | ATP(4-) [cytosol] + H2O [cytosol] + L-lysinium(1+) [periplasm] -> ADP(3-) [cytosol] + hydron [cytosol] + L-lysinium(1+) [cytosol] + phosphate [cytosol] | several | 3.6.3.21 | AMKPPNLM_01524 and AMKPPNLM_01526 and AMKPPNLM_01522 and AMKPPNLM_01525 | -
LYSt2pp: L-lysine transport in via proton symport (periplasm) | hydron [periplasm] + L-lysinium(1+) [periplasm] -> hydron [cytosol] + L-lysinium(1+) [cytosol] | several | - | AMKPPNLM_01677 | -
FEENTERtpp: enterochelin transport (secretion) | enterobactin [cytosol] + hydron [periplasm] -> enterobactin [periplasm] + hydron [cytosol] | several | - | AMKPPNLM_03394 | -
PTRCt2pp: putrescine transport in via proton symport | hydron [periplasm] + 1,4-butanediammonium [periplasm] -> hydron [cytosol] + 1,4-butanediammonium [cytosol] | several | - | AMKPPNLM_03299 or AMKPPNLM_02533 or AMKPPNLM_01813 | -
PTRCORNt7pp: putrescine/ornithine antiporter (periplasm) | L-ornithinium(1+) [cytosol] + 1,4-butanediammonium [periplasm] <-> L-ornithinium(1+) [periplasm] + 1,4-butanediammonium [cytosol] | several | - | AMKPPNLM_03299 | -
ORNabcpp: ornithine transport via ABC system (periplasm) | ATP(4-) [cytosol] + H2O [cytosol] + L-ornithinium(1+) [periplasm] -> ADP(3-) [cytosol] + hydron [cytosol] + L-ornithinium(1+) [cytosol] + phosphate [cytosol] | several | 3.6.3.21 | AMKPPNLM_01525 and AMKPPNLM_01524 and AMKPPNLM_01526 and AMKPPNLM_01522 | -
ARGORNt7pp: arginine/ornithine antiporter (periplasm) | L-argininium(1+) [periplasm] + L-ornithinium(1+) [cytosol] <-> L-argininium(1+) [cytosol] + L-ornithinium(1+) [periplasm] | several | - | AMKPPNLM_02251 | -
ARGAGMt7pp: Arginine/agmatine antiport (periplasm) | agmatinium(2+) [cytosol] + L-argininium(1+) [periplasm] <-> agmatinium(2+) [periplasm] + L-argininium(1+) [cytosol] | several | - | AMKPPNLM_04306 | -
ARGt3pp: L-arginine transport out via proton antiport (cytoplasm to periplasm) | L-argininium(1+) [cytosol] + hydron [periplasm] -> L-argininium(1+) [periplasm] + hydron [cytosol] | several | - | AMKPPNLM_00853 | -
ARGabcpp: L-arginine transport via ABC system (periplasm) | L-argininium(1+) [periplasm] + ATP(4-) [cytosol] + H2O [cytosol] -> ADP(3-) [cytosol] + L-argininium(1+) [cytosol] + hydron [cytosol] + phosphate [cytosol] | several | 3.6.3.21 | (AMKPPNLM_01524 and AMKPPNLM_01526 and AMKPPNLM_01522 and AMKPPNLM_01525) or (AMKPPNLM_03062 and AMKPPNLM_03066 and AMKPPNLM_03063 and AMKPPNLM_03064 and AMKPPNLM_03065) | -
LIPOt2pp: Lipoate transport via proton symport (periplasm) | hydron [periplasm] + (R)-lipoic acid [periplasm] -> hydron [cytosol] + (R)-lipoic acid [cytosol] | several | - | - | -
SKMt2pp: shikimate transport in via proton symport (periplasm) | hydron [periplasm] + shikimate [periplasm] -> hydron [cytosol] + shikimate [cytosol] | several | - | AMKPPNLM_01855 | -
MELIBt2pp: melibiose transport in via symport (periplasm) | hydron [periplasm] + melibiose [periplasm] -> hydron [cytosol] + melibiose [cytosol] | several | - | AMKPPNLM_03612 | -
MELIBt3ipp: melibiose transport in via antiport (periplasm) | hydron [periplasm] + melibiose [cytosol] -> hydron [cytosol] + melibiose [periplasm] | several | - | AMKPPNLM_02348 | -
RMNtpp: L-rhamnose transport via proton symport (periplasm) | hydron [periplasm] + L-rhamnopyranose [periplasm] -> hydron [cytosol] + L-rhamnopyranose [cytosol] | several | - | AMKPPNLM_04607 | -
INSt2pp: inosine transport in via proton symport (periplasm) | hydron [periplasm] + inosine [periplasm] -> hydron [cytosol] + inosine [cytosol] | several | - | AMKPPNLM_00895 or AMKPPNLM_01441 or AMKPPNLM_01453 | -
INSt3pp: inosine transport out via proton antiport (perisplasm) | hydron [periplasm] + inosine [cytosol] -> hydron [cytosol] + inosine [periplasm] | several | - | AMKPPNLM_00044 | -
LYXt2pp: L-Lyxose transport via proton symport (periplasm) | hydron [periplasm] + L-lyxopyranose [periplasm] -> hydron [cytosol] + L-lyxopyranose [cytosol] | several | - | AMKPPNLM_04607 | -
LCTSt3ipp: Lactose transport via proton aniport (periplasm) | hydron [periplasm] + lactose [cytosol] -> hydron [cytosol] + lactose [periplasm] | several | - | AMKPPNLM_02348 or AMKPPNLM_01663 | -
LCTStpp: Lactose transport via proton symport (periplasm) | hydron [periplasm] + lactose [periplasm] -> hydron [cytosol] + lactose [cytosol] | several | - | AMKPPNLM_03612 | -
GLCt2pp: D-glucose transport in via proton symport (periplasm) | D-glucopyranose [periplasm] + hydron [periplasm] -> D-glucopyranose [cytosol] + hydron [cytosol] | several | - | AMKPPNLM_00871 | -
XANt2pp: xanthine transport in via proton symport (periplasm) | hydron [periplasm] + 7H-xanthine [periplasm] -> hydron [cytosol] + 7H-xanthine [cytosol] | several | - | AMKPPNLM_00972 or AMKPPNLM_00069 or AMKPPNLM_00967 | -
XANtpp: xanthine reversible transport (periplasm) | 7H-xanthine [periplasm] <-> 7H-xanthine [cytosol] | several | - | - | -
GUAt2pp: guanine transport in via proton symport (periplasm) | guanine [periplasm] + hydron [periplasm] -> guanine [cytosol] + hydron [cytosol] | several | - | AMKPPNLM_00069 | -
GUAtpp: Guanine transport via diffusion (periplasm) | guanine [periplasm] <-> guanine [cytosol] | several | - | AMKPPNLM_00970 or AMKPPNLM_04358 | -
FORt2pp: formate transport via proton symport (uptake only, periplasm) | formate [periplasm] + hydron [periplasm] -> formate [cytosol] + hydron [cytosol] | several | - | AMKPPNLM_03020 or AMKPPNLM_01360 | -
FORtppi: formate transport via diffusion (cytoplasm to periplasm) | formate [cytosol] -> formate [periplasm] | several | - | AMKPPNLM_03020 or AMKPPNLM_01360 | -
MNt2pp: manganese (Mn+2) transport in via proton symport (periplasm) | hydron [periplasm] + manganese(2+) [periplasm] -> hydron [cytosol] + manganese(2+) [cytosol] | several | - | AMKPPNLM_01455 | -
MN2tpp:2: manganese transport in via permease (no H+) | manganese(2+) [cytosol] -> manganese(2+) [periplasm] | several | - | AMKPPNLM_02034 | -
HOMt2pp: L-homoserineserine efflux via proton symport | hydron [periplasm] + L-homoserine [cytosol] -> hydron [cytosol] + L-homoserine [periplasm] | several | - | AMKPPNLM_03160 or AMKPPNLM_04713 | -
URAt2pp: uracil transport in via proton symport (periplasm) | hydron [periplasm] + uracil [periplasm] -> hydron [cytosol] + uracil [cytosol] | several | - | AMKPPNLM_01355 or AMKPPNLM_02926 | -
URAtpp: uracil export via facillitated diffusion (periplasm) | uracil [cytosol] -> uracil [periplasm] | several | - | - | -
GSNt2pp: guanosine transport in via proton symport (periplasm) | guanosine [periplasm] + hydron [periplasm] -> guanosine [cytosol] + hydron [cytosol] | several | - | AMKPPNLM_00895 | -
GSNt3pp: guanosine transport out via proton antiport (periplasm) | guanosine [cytosol] + hydron [periplasm] -> guanosine [periplasm] + hydron [cytosol] | several | - | AMKPPNLM_00044 | -
__Ecoli_panGEMs__23DAPPAt2pp: 2,3-diaminopropionate transport in via proton symport | 2,3-diaminopropionate [periplasm] + hydron [periplasm] -> 2,3-diaminopropionate [cytosol] + hydron [cytosol] | several | - | - | -
GLYBt2pp: Glycine betaine transport via proton symport (periplasm) | glycine betaine [periplasm] + hydron [periplasm] -> glycine betaine [cytosol] + hydron [cytosol] | several | - | AMKPPNLM_02055 or AMKPPNLM_04311 | -
GLYBt3pp: Glycine betaine transport via proton antiport (periplasm) | glycine betaine [cytosol] + hydron [periplasm] -> glycine betaine [periplasm] + hydron [cytosol] | several | - | GAP | -
GLYBabcpp: Glycine betaine transport via ABC system (periplasm) | ATP(4-) [cytosol] + glycine betaine [periplasm] + H2O [cytosol] -> ADP(3-) [cytosol] + glycine betaine [cytosol] + hydron [cytosol] + phosphate [cytosol] | several | - | (AMKPPNLM_01701 and AMKPPNLM_01703 and AMKPPNLM_01702 and AMKPPNLM_01704) or (AMKPPNLM_01201 and AMKPPNLM_01199 and AMKPPNLM_01200) | -
GALCTNt2pp: D-galactonate transport via proton symport (periplasm) | D-galactonate [periplasm] + hydron [periplasm] -> D-galactonate [cytosol] + hydron [cytosol] | several | - | AMKPPNLM_00012 | -
DSERt2pp: D-serine transport in via proton symport (periplasm) | hydron [periplasm] + D-serine [periplasm] -> hydron [cytosol] + D-serine [cytosol] | several | - | AMKPPNLM_04154 | -
THRt2pp: L-threonine efflux transport via proton antiport (periplasm) | hydron [periplasm] + L-threonine zwitterion [cytosol] -> hydron [cytosol] + L-threonine zwitterion [periplasm] | several | - | AMKPPNLM_03160 or AMKPPNLM_04715 | -
THRabcpp: L-threonine transport via ABC system (periplasm) | ATP(4-) [cytosol] + H2O [cytosol] + L-threonine zwitterion [periplasm] -> ADP(3-) [cytosol] + hydron [cytosol] + phosphate [cytosol] + L-threonine zwitterion [cytosol] | several | - | AMKPPNLM_00297 and AMKPPNLM_00298 and AMKPPNLM_00293 and AMKPPNLM_00296 and AMKPPNLM_00299 | -
THRt4pp: L-threonine  via sodium symport (periplasm) | sodium(1+) [periplasm] + L-threonine zwitterion [periplasm] -> sodium(1+) [cytosol] + L-threonine zwitterion [cytosol] | several | - | AMKPPNLM_00666 | -
THRt2rpp: L-threonine reversible transport via proton symport (periplasm) | hydron [periplasm] + L-threonine zwitterion [periplasm] -> hydron [cytosol] + L-threonine zwitterion [cytosol] | several | - | AMKPPNLM_00637 | -
OROTt2_2pp: Orotate transport via proton symport (2 H) (periplasm) | 2 hydron [periplasm] + orotate [periplasm] -> 2 hydron [cytosol] + orotate [cytosol] | several | - | AMKPPNLM_00216 | -
MALDt2_2pp: D-Malate transport via proton symport (2 H) (periplasm) | 2 hydron [periplasm] + (R)-malate(2-) [periplasm] -> 2 hydron [cytosol] + (R)-malate(2-) [cytosol] | several | - | AMKPPNLM_00216 | -
CHLt2pp: choline transport via proton symport (periplasm) | choline [periplasm] + hydron [periplasm] -> choline [cytosol] + hydron [cytosol] | several | - | AMKPPNLM_03643 or AMKPPNLM_02055 | -
CHLt3pp: choline transport via proton antiport (periplasm) | choline [cytosol] + hydron [periplasm] -> choline [periplasm] + hydron [cytosol] | several | - | GAP | -
CHLabcpp: choline transport via ABC system (periplasm) | ATP(4-) [cytosol] + choline [periplasm] + H2O [cytosol] -> ADP(3-) [cytosol] + choline [cytosol] + hydron [cytosol] + phosphate [cytosol] | several | - | AMKPPNLM_01703 and AMKPPNLM_01704 and AMKPPNLM_01701 and AMKPPNLM_01702 | -
PHEtipp: L-phenylalanine transport out (periplasm) | L-phenylalanine zwitterion [cytosol] -> L-phenylalanine zwitterion [periplasm] | several | - | AMKPPNLM_02410 | -
TYRtipp: L-tyrosine transport out (periplasm) | L-tyrosine [cytosol] -> L-tyrosine [periplasm] | several | - | AMKPPNLM_02410 | -
TRPtipp: L-tryptophan transport out (periplasm) | L-tryptophan zwitterion [cytosol] -> L-tryptophan zwitterion [periplasm] | several | - | AMKPPNLM_02410 | -
TAURabcpp: taurine transport via ABC system (periplasm) | ATP(4-) [cytosol] + H2O [cytosol] + taurine [periplasm] -> ADP(3-) [cytosol] + hydron [cytosol] + phosphate [cytosol] + taurine [cytosol] | several | 3.6.3.36 | AMKPPNLM_03594 and AMKPPNLM_03592 and AMKPPNLM_03593 | -